One subsystem of Pseudomonas_aeruginosa_W60856_SEED_model (liaochen1988/Source_code_for_Pseudomonas_Metabolomics_Paper), a genome-scale metabolic model of Pseudomonas aeruginosa: 13 reactions and 13 genes.
The model file names no subsystems; reactions are grouped by the subsystem or pathway that their identifiers have in BiGG, VMH, KEGG or MetaCyc, so a group may be only a fragment of its pathway.

1. pantetheine amidohydrolase, EC 3.5.1.92
   H2O + Pantetheine <=> PAN + Cysteamine  (cytosol_0)
   Genes: fig|287.6620.peg.1777

2. ATP:pantothenate 4'-phosphotransferase, EC 2.7.1.33
   ATP + PAN <=> ADP + H+ + 4-phosphopantothenate  (cytosol_0)
   Genes: fig|287.6620.peg.748

3. 4 Phosphopantothenate L cysteine ligase, EC 6.3.2.5
   CTP + L-Cysteine + 4-phosphopantothenate => PPi + CMP + 2 H+ + (R)-4'-Phosphopantothenoyl-L-cysteine  (cytosol_0)
   Genes: fig|287.6620.peg.6250

4. N-[(R)-4'-Phosphopantothenoyl]-L-cysteine carboxy-lyase, EC 4.1.1.36
   H+ + (R)-4'-Phosphopantothenoyl-L-cysteine => CO2 + Phosphopantetheine  (cytosol_0)
   Genes: fig|287.6620.peg.6250 and fig|287.6620.peg.6250

5. ATP:pantetheine-4'-phosphate adenylyltransferase, EC 2.7.7.3
   ATP + Phosphopantetheine <=> PPi + Dephospho-CoA  (cytosol_0)
   Genes: fig|287.6620.peg.392

6. ATP:dephospho-CoA 3'-phosphotransferase, EC 2.7.1.24
   ATP + Dephospho-CoA => ADP + CoA + H+  (cytosol_0)
   Genes: fig|287.6620.peg.1157

7. 4 Phosphopantothenate L cysteine ligase, EC 6.3.2.5, 6.3.2.51
   ATP + L-Cysteine + 4-phosphopantothenate => PPi + AMP + 2 H+ + (R)-4'-Phosphopantothenoyl-L-cysteine  (cytosol_0)
   Genes: fig|287.6620.peg.6250

8. Pantoate NADP 2 oxidoreductase, EC 1.1.1.169
   NADP + Pantoate <=> NADPH + H+ + 2-Dehydropantoate  (cytosol_0)
   Genes: (fig|287.6620.peg.1294 or fig|287.6620.peg.4150) or (fig|287.6620.peg.4150 or fig|287.6620.peg.1294)

9. 5 10 Methylenetetrahydrofolate 3 methyl 2 oxobutanoate hydroxymethyltransferase, EC 2.1.2.11
   H2O + 3-Methyl-2-oxobutanoate + 5-10-Methylenetetrahydrofolate <=> Tetrahydrofolate + 2-Dehydropantoate  (cytosol_0)
   Genes: (fig|287.6620.peg.5631 or fig|287.6620.peg.4307) or fig|287.6620.peg.5761

10. 2,3-Dihydroxy-3-methylbutanoate:NADP+ oxidoreductase (isomerizing), EC 1.1.1.86
   NADPH + H+ + ALCTT => 2,3-Dihydroxy-isovalerate + NADP  (cytosol_0)
   Genes: unknown gene

11. 2,3-Dihydroxy-3-methylbutanoate hydro-lyase, EC 4.2.1.9
   2,3-Dihydroxy-isovalerate => H2O + 3-Methyl-2-oxobutanoate  (cytosol_0)
   Genes: fig|287.6620.peg.382

12. [Acyl-carrier-protein] 4'-pantetheine-phosphohydrolase, EC 3.1.4.14
   H2O + ACP => 2 H+ + Phosphopantetheine + apo-ACP  (cytosol_0)
   Genes: fig|287.6620.peg.1339

13. CoA:apo-[acyl-carrier-protein] pantetheinephosphotransferase, EC 2.7.8.-, 2.7.8.7
   CoA + apo-ACP <=> Adenosine 3-5-bisphosphate + ACP  (cytosol_0)
   Genes: fig|287.6620.peg.4769

Genes: fig|287.6620.peg.6250, fig|287.6620.peg.382, fig|287.6620.peg.1157, fig|287.6620.peg.392, fig|287.6620.peg.1339, fig|287.6620.peg.4769, fig|287.6620.peg.748, fig|287.6620.peg.1777, fig|287.6620.peg.1294, fig|287.6620.peg.4150, fig|287.6620.peg.5631, fig|287.6620.peg.4307, fig|287.6620.peg.5761

Subsystem: Pantothenate and CoA biosynthesis